Tryptophan metabolism in Helicobacter pylori UM034
Subsystem of AGORA2 Helicobacter pylori UM034, a genome-scale metabolic model of Helicobacter pylori UM034, version 2.01. It holds 13 reactions and 20 genes.
Reactions are grouped by the subsystem they have in other AGORA2 strains.

1. Acetyl Coenzyme A C-Acetyltransferase (ACACT1r), EC 2.3.1.9
   2 Acetyl-CoA ⇌ Acetoacetyl-CoA + CoA  (cytoplasm)
   Genes: H267_RS0108080 or WP_024117460.1 or H267_RS0108080
   Rhea 21039; KEGG R00238; MetaNetX MNXR95194

2. 2-Aminomuconate Reductase (AMCOXO), EC 1.5.1.-
   2-aminomuconate(2-) + H2O + H+ + NADPH → 2-oxoadipate(2-) + NADP+ + Ammonium  (cytoplasm)
   Genes: WP_024116521.1
   KEGG R01938; MetaNetX MNXR95807

3. anthranilate synthase (ANS), EC 4.1.3.27
   chorismate + L-glutamine → anthranilate + L-glutamate + H+ + Pyruvate  (cytoplasm)
   Genes: 1287064.3.871_2.peg or 1287064.3.872_1.peg
   MetaNetX MNXR32743

4. anthranilate phosphoribosyltransferase (ANPRT), EC 2.4.2.18
   anthranilate + 5-Phospho-alpha-D-ribose 1-diphosphate → Diphosphate + N-(5-Phospho-D-ribosyl)anthranilate  (cytoplasm)
   Genes: 1287064.3.870_5.peg
   MetaNetX MNXR68365

5. phosphoribosylanthranilate isomerase (PRAI), EC 5.3.1.24
   N-(5-Phospho-D-ribosyl)anthranilate ⇌ 1-(2-Carboxyphenylamino)-1-deoxy-D-ribulose 5-phosphate  (cytoplasm)
   Genes: 1287064.3.869_9_6.peg
   MetaNetX MNXR4422

6. indole-3-glycerol-phosphate synthase (IGPS), EC 4.1.1.48
   1-(2-Carboxyphenylamino)-1-deoxy-D-ribulose 5-phosphate + H+ → C-(3-Indolyl)-glycerol 3-phosphate + CO2 + H2O  (cytoplasm)
   Genes: 1287064.3.869_9_6.peg
   MetaNetX MNXR3091

7. tryptophan synthase (indoleglycerol phosphate) (TRPS1), EC 4.2.1.20
   C-(3-Indolyl)-glycerol 3-phosphate + L-serine → Glyceraldehyde 3-phosphate + H2O + L-tryptophan  (cytoplasm)
   Genes: 1287064.3.867_10.peg or 1287064.3.868_11.peg
   MetaNetX MNXR7565

8. (1S,2R)-1-C-(indol-3-yl)glycerol 3-phosphate (TRPS3r), EC 4.2.1.20
   C-(3-Indolyl)-glycerol 3-phosphate ⇌ Glyceraldehyde 3-phosphate + Indole  (cytoplasm)
   Genes: (H267_RS0104420 and H267_RS0104425) or H267_RS0102240
   MetaNetX MNXR9546

9. tryptophan synthase (indole) (TRPS2), EC 4.2.1.122, 4.2.1.20
   Indole + L-serine → H2O + L-tryptophan  (cytoplasm)
   Genes: (H267_RS0104420 and H267_RS0104425) or H267_RS0102240

10. anthranilate synthase 2 (ANS2), EC 4.1.3.27
   chorismate + Ammonium → anthranilate + H2O + H+ + Pyruvate  (cytoplasm)
   Genes: H267_RS0104440 and H267_RS0104445
   MetaNetX MNXR81688

11. 5-(2-Formylethyl)-4,6-dihydroxypicolinate: NADP+ Oxidoreductase (FEDHPNTOR)
   5-(beta-Formylethyl)-4,6-dihydroxypicolinate + H2O + NADP+ ⇌ 5-(beta-Carboxyethyl)-4,6-dihydroxypicolinate + 2 H+ + NADPH  (cytoplasm)
   Genes: WP_024117359.1 or H267_RS0107255

12. 5-(2-Formylethyl)-4,6-dihydroxypicolinate: NAD+ Oxidoreductase (FEDHPOR)
   5-(beta-Formylethyl)-4,6-dihydroxypicolinate + H2O + NAD+ ⇌ 5-(beta-Carboxyethyl)-4,6-dihydroxypicolinate + 2 H+ + NADH  (cytoplasm)
   Genes: WP_024117359.1 or H267_RS0107255

13. Catalase (HMR_4227), EC 1.11.1.6
   2 3-hydroxyanthranilate + 4 O2 → Cinnavalininate + 2 Hydrogen peroxide + 4 H+ + 2 superoxide  (cytoplasm)
   Genes: H267_RS0105020 or WP_024117059.1 or OW489_RS04900 [WP_000247385.1] or H267_RS0100925
   KEGG R02670